Brevundimonas-naejangsanensis (paromita98/RECONSTRUCTION-OF-GENOME-SCALE-METABOLIC-MODEL): 2'-deoxy-alpha-D-ribose 1-phosphate degradation
Organism: Brevundimonas naejangsanensis
5 reactions.

reaction | equation | compartment | EC | gene rule | PMID
rxn00171_c0: acetaldehyde:NAD+ oxidoreductase (CoA-acetylating) | NAD + CoA + Acetaldehyde <=> H+ + NADH + Acetyl-CoA | cytosol | 1.2.1.10 | - | -
rxn00778_c0: D-Ribose 1,5-phosphomutase | Ribose 1-phosphate <=> ribose-5-phosphate | cytosol | 5.4.2.2, 2.7.5.1 | - | -
rxn00869_c0: butanal:NAD+ oxidoreductase (CoA-acylating) | NAD + CoA + Butanal <=> H+ + NADH + Butyryl-CoA | cytosol | 1.2.1.10 | - | -
rxn01986_c0: 2-Deoxy-D-ribose 1-phosphate 1,5-phosphomutase | deoxyribose-1-phosphate <=> deoxyribose-5-phosphate | cytosol | 5.4.2.7, 2.7.5.6 | - | -
rxn15115_c0: D-Ribose 1,5-phosphomutase | Ribose 1-phosphate <=> alpha-D-Ribose 5-phosphate | cytosol | 5.4.2.2, 2.7.5.1 | - | -